Path2Models BMID000000141582: Atrazine degradation
Organism: Polaromonas naphthalenivorans (strain CJ2)
2 reactions and 7 genes.
The model assigns no subsystems; reactions are grouped by the KEGG pathway of their KEGG reaction, so a group may be only a fragment of its pathway. Arrows are two-way because the pipeline did not curate directions.

- 2 H(+) + urea + H2O <-> CO(2) + 2 NH4(+) in the intracellular. Urea amidohydrolase (EC 3.5.1.5), encoded by Pnap_0974 or Pnap_0975 or Pnap_0977 or MetaCyc_GJ8X_987_MONOMER or MetaCyc_GJ8X_988_MONOMER or MetaCyc_GJ8X_990_MONOMER.
- 3 H(+) + urea-1-carboxylate + H2O <-> 2 CO(2) + 2 NH4(+) in the intracellular. urea-1-carboxylate amidohydrolase (EC 3.5.1.54), encoded by Pnap_0035.